1234380.3 (emmamglass/PATHGENN): Limonene and pinene degradation
Organism: Cutibacterium acnes C1
8 reactions and 4 genes.
The model file names no subsystems; reactions are grouped by the subsystem or pathway that their identifiers have in BiGG, VMH, KEGG or MetaCyc, so a group may be only a fragment of its pathway.
Identifiers like sld:T261_0279 are KEGG genes, often of other species, which seem to stand in for this genome's matching genes.

1. Aldehyde:NAD+ oxidoreductase (rxn04234_c), EC 1.2.1.3
   Perillaldehyde + H2O + NAD <-> Perillic acid + NADH + 2 H+  (cytosol)
   Genes: sld:T261_0279

2. 4-isopropenyl-7-methyloxepan-2-one lactonohydrolase (rxn14136_c), EC 3.1.1.83
   (4S,7R)-4-Isopropenyl-7-methyl-2-oxo-oxepanone + H2O -> (3S)-6-Hydroxy-3-isopropenyl-heptanoate + H+  (cytosol)
   Genes: salu:DC74_221

3. limonene,NADPH:oxygen oxidoreductase (rxn16230_c), EC 1.14.13.107
   (+)-Limonene + NADPH + O2 + H+ -> Limonene oxide + H2O + NADP  (cytosol)
   Genes: sphm:G432_04655

4. (S)-limonene,NADH:oxygen oxidoreductase (rxn16222_c), EC 1.14.13.107
   Limonene + NADH + O2 + H+ -> (4S)-Limonene-1,2-epoxide + H2O + NAD  (cytosol)
   Genes: sphm:G432_04655

5. Limonene 1,2-Monooxygenase (rxn04264_c), EC 1.14.13.107
   NADH + O2 + H+ + (+)-Limonene -> H2O + NAD + Limonene oxide  (cytosol)
   Genes: sphm:G432_04655

6. (S)-limonene,NADPH:oxygen oxidoreductase (rxn16226_c), EC 1.14.13.107
   NADPH + O2 + H+ + Limonene -> H2O + NADP + (4S)-Limonene-1,2-epoxide  (cytosol)
   Genes: sphm:G432_04655

7. cis-2-Methyl-5-isopropylhexa-2,5-dienoyl-CoA hydro-lyase (rxn04274_c), EC 4.2.1.17
   cis-2-Methyl-5-isopropylhexa-2,5-dienoyl-CoA + H2O <-> 3-Hydroxy-2,6-dimethyl-5-methylene-heptanoyl-CoA  (cytosol)
   Genes: pak:HMPREF0675_4955

8. trans-2-Methyl-5-isopropylhexa-2,5-dienoyl-CoA hydro-lyase (rxn04275_c), EC 4.2.1.17
   trans-2-Methyl-5-isopropylhexa-2,5-dienoyl-CoA + H2O <-> 3-Hydroxy-2,6-dimethyl-5-methylene-heptanoyl-CoA  (cytosol)
   Genes: pak:HMPREF0675_4955

Genes: sld:T261_0279, salu:DC74_221, sphm:G432_04655, pak:HMPREF0675_4955